AGORA2 Shigella flexneri K 304: Lipopolysaccharide biosynthesis
Organism: Shigella flexneri K 304
30 reactions and 22 genes.

1. 3-deoxy-D-manno-octulosonic-acid 8-phosphate synthease, reversible (KDOPSr), EC 2.5.1.55
   D-Arabinose 5-phosphate + Water + Phosphoenolpyruvate ⇌ 3-Deoxy-D-manno-octulosonate 8-phosphate + hydrogenphosphate  (cytosol)
   Genes: SFK304_RS08075
   MetaNetX MNXR3176

2. 3-deoxy-manno-octulosonate-8-phosphatase (KDOPP), EC 3.1.3.45
   Water + 3-Deoxy-D-manno-octulosonate 8-phosphate → 3-Deoxy-D-manno-2-octulosonate + hydrogenphosphate  (cytosol)
   Genes: SFK304_RS19545
   MetaNetX MNXR3175

3. 3-deoxy-manno-octulosonate cytidylyltransferase (KDOCT2), EC 2.7.7.38
   CTP + 3-Deoxy-D-manno-2-octulosonate → CMP-3-deoxy-D-manno-octulosonate + Diphosphate  (cytosol)
   Genes: SFK304_RS06000
   MetaNetX MNXR69298

4. 3-deoxy-D-manno-octulosonic acid transferase (CDOSKT), EC 2.4.99.13
   CMP-3-deoxy-D-manno-octulosonate + KDO-lipid IV(A) ⇌ CMP + proton + KDO(2)-lipid IV(A)  (cytosol)
   MetaNetX MNXR3620

5. Endotoxin Synthesis (lauroyl transferase) (EDTXS1), EC 2.3.1.-
   Dodecanoyl-ACP (n-C12:0ACP) + KDO(2)-lipid IV(A) → acyl carrier protein + KDO(2)-lipid IV(A) with laurate  (cytosol)
   Genes: SFK304_RS07200 or SFK304_RS23690 or SFK304_RS08885 or SFK304_RS15320
   MetaNetX MNXR37169

6. Endotoxin Synthesis (myristoyl transferase) (EDTXS2), EC 2.3.1.-
   KDO(2)-lipid IV(A) with laurate + Myristoyl-ACP (n-C14:0ACP) → acyl carrier protein + KDO(2)-lipid (A)  (cytosol)
   MetaNetX MNXR26675

7. heptosyltransferase I (LPS core synthesis) (HEPT1), EC 2.4.1.-
   ADP-L-glycero-D-manno-heptose + KDO(2)-lipid (A) → ADP + proton + heptosyl-kdo2-lipidA  (cytosol)
   Genes: SFK304_RS23270
   MetaNetX MNXR2941

8. heptosyltransferase II (LPS core synthesis) (HEPT2), EC 2.4.1.-
   ADP-L-glycero-D-manno-heptose + heptosyl-kdo2-lipidA → ADP + proton + heptosyl-heptosyl-kdo2-lipidA  (cytosol)
   Genes: SFK304_RS23275
   MetaNetX MNXR2942

9. LPS heptose kinase I (LPS core synthesis) (HEPK1), EC 2.7.1.166
   ATP + heptosyl-heptosyl-kdo2-lipidA → ADP + proton + phospho-heptosyl-heptosyl-kdo2-lipidA  (cytosol)
   Genes: SFK304_RS23240
   MetaNetX MNXR69227

10. heptosyltransferase III (LPS core synthesis) (HEPT3), EC 2.4.1.-
   ADP-L-glycero-D-manno-heptose + phospho-heptosyl-heptosyl-kdo2-lipidA → ADP + proton + heptosyl-phospho-heptosyl-heptosyl-kdo2-lipidA  (cytosol)
   Genes: SFK304_RS23230
   MetaNetX MNXR83108

11. LPS heptose kinase II (LPS core synthesis) (HEPK2), EC 2.7.1.167
   ATP + heptosyl-phospho-heptosyl-heptosyl-kdo2-lipidA → ADP + proton + phospho-heptosyl-phospho-heptosyl-heptosyl-kdo2-lipidA  (cytosol)
   Genes: SFK304_RS23250
   MetaNetX MNXR69228

12. 3-deoxy-D-manno-octulosonic acid transferase III (LPS core biosynthesis) (MOAT3C), EC 2.4.99.12
   CMP-3-deoxy-D-manno-octulosonate + phospho-heptosyl-phospho-heptosyl-heptosyl-kdo2-lipidA → CMP + proton + kdo-phospho-heptosyl-phospho-heptosyl-heptosyl-kdo2-lipidA  (cytosol)
   MetaNetX MNXR69478

13. rhamnosyltransferase I (LPS core biosynthesis) (RHAT1), EC 2.4.1.-
   dTDP-L-rhamnose + kdo-phospho-heptosyl-phospho-heptosyl-heptosyl-kdo2-lipidA → dTDP + proton + inner core oligosaccharide lipid A (E coli)  (cytosol)
   MetaNetX MNXR94267

14. glucosyltransferase I (LPS core synthesis) (GLCTR1), EC 2.4.1.-
   inner core oligosaccharide lipid A (E coli) + UDPglucose → glucosyl-inner core oligosaccharide lipid A + proton + UDP  (cytosol)
   Genes: SFK304_RS23235
   MetaNetX MNXR94192

15. galactosyltransferase I (LPS core synthesis) (GALT1), EC 2.4.1.-
   glucosyl-inner core oligosaccharide lipid A + UDPglucose → galactosyl-glucosyl-inner core oligosaccharide lipid A + proton + UDP  (cytosol)
   MetaNetX MNXR69104

16. glucosyltransferase II (LPS core synthesis) (GLCTR2), EC 2.4.1.-
   galactosyl-glucosyl-inner core oligosaccharide lipid A + UDPglucose → glucosyl-galactosyl-glucosyl-inner core oligosaccharide lipid A + proton + UDP  (cytosol)
   MetaNetX MNXR69158

17. glucosyltransferase III (LPS core synthesis) (GLCTR3), EC 2.4.1.-
   glucosyl-galactosyl-glucosyl-inner core oligosaccharide lipid A + UDPglucose → glucosyl-glucosyl-galactosyl-glucosyl-inner core oligosaccharide lipid A + proton + UDP  (cytosol)
   Genes: SFK304_RS23245
   MetaNetX MNXR69159

18. heptosyltransferase IV (LPS core synthesis) (HEPT4), EC 2.4.1.56
   ADP-L-glycero-D-manno-heptose + glucosyl-glucosyl-galactosyl-glucosyl-inner core oligosaccharide lipid A → ADP + core oligosaccharide lipid A + proton  (cytosol)
   Genes: SFK304_RS23260
   MetaNetX MNXR83109

19. 3-deoxy-D-manno-octulosonic acid transferase (MOAT), EC 2.4.99.12
   CMP-3-deoxy-D-manno-octulosonate + 2,3,23-Tetrakis(beta-hydroxymyristoyl)-D-glucosaminyl-1,6-beta-D-glucosamine 1,4-bisphosphate → CMP + proton + KDO-lipid IV(A)  (cytosol)
   MetaNetX MNXR3619

20. sedoheptulose 7-phosphate isomerase (reversible) (S7PIr), EC 5.3.1.-
   Sedoheptulose 7-phosphate ⇌ D-Glycero-D-manno-heptose 7-phosphate  (cytosol)
   MetaNetX MNXR19002

21. D-glycero-D-manno-heptose 7-phosphate kinase (GMHEPK), EC 2.7.1.167, 2.7.7.70
   ATP + D-Glycero-D-manno-heptose 7-phosphate → ADP + D-Glycero-D-manno-heptose 1,7-bisphosphate + proton  (cytosol)
   MetaNetX MNXR58824

22. D-glycero-D-manno-heptose 1,7-bisphosphate phosphatase (GMHEPPA), EC 3.1.3.82, 3.1.3.83
   D-Glycero-D-manno-heptose 1,7-bisphosphate + Water → D-Glycero-D-manno-heptose 1-phosphate + hydrogenphosphate  (cytosol)
   MetaNetX MNXR2786

23. D-glycero-D-manno-hepose 1-phosphate adenyltransferase (GMHEPAT), EC 2.7.1.167, 2.7.7.70
   ATP + D-Glycero-D-manno-heptose 1-phosphate + proton → ADP-D-glycero-D-manno-heptose + Diphosphate  (cytosol)
   MetaNetX MNXR74523

24. ADP-D-glycero-D-manno-heptose epimerase (AGMHE), EC 5.1.3.20
   ADP-D-glycero-D-manno-heptose → ADP-L-glycero-D-manno-heptose  (cytosol)
   Genes: SFK304_RS23280
   MetaNetX MNXR74422

25. dTDP-4-dehydrorhamnose reductase, reversible (TDPDRRr), EC 1.1.1.133
   dTDP-4-dehydro-6-deoxy-L-mannose(2-) + proton + Nicotinamide adenine dinucleotide phosphate - reduced ⇌ dTDP-L-rhamnose + Nicotinamide adenine dinucleotide phosphate  (cytosol)
   Genes: SFK304_RS13210
   MetaNetX MNXR69950

26. UDP-3-O-acetylglucosamine deacetylase (UHGADA), EC 3.5.1.108
   Water + UDP-3-O-(3-hydroxytetradecanoyl)-N-acetylglucosamine → Acetate + UDP-3-O-(3-hydroxytetradecanoyl)-D-glucosamine  (cytosol)
   Genes: SFK304_RS01040
   MetaNetX MNXR56025

27. UDP-3-O-(3-hydroxymyristoyl)glucosamine acyltransferase (U23GAAT), EC 2.3.1.191
   (R)-3-Hydroxytetradecanoyl-[acyl-carrier protein] + UDP-3-O-(3-hydroxytetradecanoyl)-D-glucosamine → acyl carrier protein + proton + UDP-2,3-bis(3-hydroxytetradecanoyl)glucosamine  (cytosol)
   Genes: SFK304_RS01430
   MetaNetX MNXR38093

28. Lipid A disaccaride synthase (LPADSS), EC 2.4.1.182
   2,3-Bis(3-hydroxytetradecanoyl)-beta-D-glucosaminyl 1-phosphate + UDP-2,3-bis(3-hydroxytetradecanoyl)glucosamine → proton + Lipid A Disaccharide + UDP  (cytosol)
   Genes: SFK304_RS01445
   MetaNetX MNXR55674

29. Tetraacyldisaccharide 4kinase (TDSK), EC 2.7.1.130
   ATP + Lipid A Disaccharide → ADP + proton + 2,3,23-Tetrakis(beta-hydroxymyristoyl)-D-glucosaminyl-1,6-beta-D-glucosamine 1,4-bisphosphate  (cytosol)
   Genes: SFK304_RS05985
   MetaNetX MNXR5010

30. UDP-sugar hydrolase (USHD), EC 3.6.1.45
   Water + UDP-2,3-bis(3-hydroxytetradecanoyl)glucosamine → 2 proton + 2,3-Bis(3-hydroxytetradecanoyl)-beta-D-glucosaminyl 1-phosphate + UMP  (cytosol)
   Genes: SFK304_RS02935
   MetaNetX MNXR5314

Genes: SFK304_RS23280, SFK304_RS07200, SFK304_RS23690, SFK304_RS08885, SFK304_RS15320, SFK304_RS23235, SFK304_RS23245, SFK304_RS23240, SFK304_RS23250, SFK304_RS23270, SFK304_RS23275, SFK304_RS23230, SFK304_RS23260, SFK304_RS06000, SFK304_RS19545, SFK304_RS08075, SFK304_RS01445, SFK304_RS13210, SFK304_RS05985, SFK304_RS01430, SFK304_RS01040, SFK304_RS02935